Ubiquinone and other terpenoid-quinone biosynthesis in an organism or community that the file does not name
Subsystem of Psychrobacter_sp_S38_bc33_testmultiplegenomes (TheMEMOLab/SalmonMicrobialGenomeAtlas_SMGA), a genome-scale metabolic model of an organism or community that the file does not name. It holds 15 reactions and 13 genes.
The model file names no subsystems; reactions are grouped by the subsystem or pathway that their identifiers have in BiGG, VMH, KEGG or MetaCyc, so a group may be only a fragment of its pathway.

1. L tyrosine 2 oxoglutarate aminotransferase, EC 2.6.1.1, 2.6.1.5, 2.6.1.57
   2-Oxoglutarate + L-Tyrosine ⇌ L-Glutamate + 3-(4-Hydroxyphenyl)pyruvate  (cytosol)
   Genes: Psychrobacter_sp._S38_bc33__testmultiplegenomes.RAST.CDS.2315 or Psychrobacter_sp._S38_bc33__testmultiplegenomes.RAST.CDS.2315 or (Psychrobacter_sp._S38_bc33__testmultiplegenomes.RAST.CDS.1717 or Psychrobacter_sp._S38_bc33__testmultiplegenomes.RAST.CDS.218 or Psychrobacter_sp._S38_bc33__testmultiplegenomes.RAST.CDS.2169) or (Psychrobacter_sp._S38_bc33__testmultiplegenomes.RAST.CDS.2290 and Psychrobacter_sp._S38_bc33__testmultiplegenomes.RAST.CDS.804) or Psychrobacter_sp._S38_bc33__testmultiplegenomes.RAST.CDS.205

2. 4 Hydroxyphenylpyruvate oxygen oxidoreductase hydroxylating decarboxylating, EC 1.13.11.27
   O2 + 3-(4-Hydroxyphenyl)pyruvate → CO2 + Homogentisate  (cytosol)
   Genes: Psychrobacter_sp._S38_bc33__testmultiplegenomes.RAST.CDS.2317

3. chorismate pyruvate lyase 4 hydroxybenzoate forming, EC 4.1.3.40
   Chorismate → Pyruvate + 4-Hydroxybenzoate  (cytosol)
   Genes: Psychrobacter_sp._S38_bc33__testmultiplegenomes.RAST.CDS.1457

4. all trans octaprenyl diphosphate 4 hydroxybenzoate 3 octaprenyltransferase, EC 2.5.1.-, 2.5.1.39
   4-Hydroxybenzoate + All-trans-Octaprenyl diphosphate → H+ + Diphosphate + 3-Octaprenyl-4-hydroxybenzoate  (cytosol)
   Genes: Psychrobacter_sp._S38_bc33__testmultiplegenomes.RAST.CDS.578

5. 3 octaprenyl 4 hydroxybenzoate carboxy lyase, EC 4.1.1.-
   H+ + 3-Octaprenyl-4-hydroxybenzoate → CO2 + 2-Octaprenylphenol  (cytosol)
   Genes: unknown gene

6. R04987, EC 1.14.13.-
   H+ + O2 + NADPH + 2-Octaprenylphenol → H2O + NADP+ + 2-Octaprenyl-6-hydroxyphenol  (cytosol)
   Genes: Psychrobacter_sp._S38_bc33__testmultiplegenomes.RAST.CDS.1775

7. S adenosyl L methionine 3 all trans octaprenylbenzene 1 2 diol 2 O methyltransferase, EC 2.1.1.222
   S-Adenosyl-L-methionine + 2-Octaprenyl-6-hydroxyphenol ⇌ H+ + S-Adenosyl-L-homocysteine + 2-Octaprenyl-6-methoxyphenol  (cytosol)
   Genes: Psychrobacter_sp._S38_bc33__testmultiplegenomes.RAST.CDS.1243 or Psychrobacter_sp._S38_bc33__testmultiplegenomes.RAST.CDS.1243

8. R04989, EC 1.14.13.-
   O2 + NADPH + 2-Octaprenyl-6-methoxyphenol → H2O + H+ + NADP+ + 2-Octaprenyl-6-methoxy-1,4-benzoquinone  (cytosol)
   Genes: Psychrobacter_sp._S38_bc33__testmultiplegenomes.RAST.CDS.1774

9. R_rxn03397, EC 2.1.1.201
   S-Adenosyl-L-methionine + 2-Octaprenyl-6-methoxy-1,4-benzoquinone → H+ + S-Adenosyl-L-homocysteine + 2-Octaprenyl-3-methyl-6-methoxy-1,4-benzoquinone  (cytosol)
   Genes: unknown gene

10. 2 Octaprenyl 3 methyl 6 methoxy 1 4 benzoquinone NADPH2 oxygen oxidoreductase, EC 1.14.13.-
   H+ + O2 + NADPH + 2-Octaprenyl-3-methyl-6-methoxy-1,4-benzoquinone → H2O + NADP+ + ocmhmxbq  (cytosol)
   Genes: unknown gene

11. R05614, EC 2.1.1.64
   S-Adenosyl-L-methionine + ocmhmxbq ⇌ H+ + S-Adenosyl-L-homocysteine + Ubiquinone-8  (cytosol)
   Genes: Psychrobacter_sp._S38_bc33__testmultiplegenomes.RAST.CDS.1243 or Psychrobacter_sp._S38_bc33__testmultiplegenomes.RAST.CDS.1243

12. solanesyl diphosphate 4 hydroxybenzoate nonaprenyltransferase, EC 2.5.1.39
   4-Hydroxybenzoate + atnodp → H+ + Diphosphate + nprnlhb  (cytosol)
   Genes: Psychrobacter_sp._S38_bc33__testmultiplegenomes.RAST.CDS.578

13. chorismate hydroxymutase, EC 5.4.4.2, 5.4.99.6
   Chorismate → Isochorismate  (cytosol)
   Genes: unknown gene

14. 1R 6R 6 hydroxy 2 succinylcyclohexa 2 4 diene 1 carboxylate hydrolyase 2 succinylbenzoate forming, EC 4.2.1.113
   2-Succinyl-6-hydroxy-2,4-cyclohexadiene-1-carboxylate → H2O + O-Succinylbenzoate  (cytosol)
   Genes: unknown gene

15. O Succinylbenzoate CoA ligase AMP forming, EC 6.2.1.26
   ATP + CoA + O-Succinylbenzoate → H+ + Diphosphate + AMP + O-Succinylbenzoyl-CoA  (cytosol)
   Genes: unknown gene